One subsystem of KBase model GCF_000784965.1, a genome-scale metabolic model of Pantoea sp. PSNIH2: 7 reactions and 4 genes.
The model file names no subsystems; reactions are grouped by the subsystem or pathway that their identifiers have in BiGG, VMH, KEGG or MetaCyc, so a group may be only a fragment of its pathway.

reaction | equation | compartment | EC | gene rule | PMID
Undecaprenyl-diphosphate phosphohydrolase | H2O + Bactoprenyl diphosphate → Phosphate + 2 H+ + Undecaprenylphosphate | cytosol | 3.6.1.27 | PSNIH2_RS01175 | -
UDPMurAc(oyl-L-Ala-D-gamma-Glu-L-Lys-D-Ala-D-Ala):undecaprenyl-phosphate phospho-N-acetylmuramoyl-pentapeptide-transferase | Undecaprenylphosphate + UDPMurAc(oyl-L-Ala-D-gamma-Glu-L-Lys-D-Ala-D-Ala) ⇌ UMP + MurAc(oyl-L-Ala-D-gamma-Glu-L-Lys-D-Ala-D-Ala)-diphospho- undecaprenol | cytosol | 2.7.8.13 | PSNIH2_RS14460 | -
UDP-N-acetylmuramoyl-L-alanyl-gamma-D-glutamyl-meso-2,6-diaminopimeloyl-D-alanyl-D-alanine:undecaprenyl-phosphate phospho-N-acetylmuramoyl-pentapeptide-transferase | Undecaprenylphosphate + UDP-N-acetylmuramoyl-L-alanyl-D-glutamyl-6-carboxy-L-lysyl-D-alanyl- D-alanine ⇌ UMP + Undecaprenyl-diphospho-N-acetylmuramoyl-L-alanyl-D-glutamyl-meso-2-6-diaminopimeloyl-D-alanyl-D-alanine | cytosol | 2.7.8.13 | PSNIH2_RS14460 | -
UDP-N-acetyl-D-glucosamine:undecaprenyl-diphospho-N-acetylmuramoyl-L-alanyl-gamma-D-glutamyl-meso-2,6-diaminopimeloyl-D-alanyl-D-alanine 4-beta-N-acetylglucosaminlytransferase | UDP-N-acetylglucosamine + Undecaprenyl-diphospho-N-acetylmuramoyl-L-alanyl-D-glutamyl-meso-2-6-diaminopimeloyl-D-alanyl-D-alanine ⇌ UDP + Undecaprenyl-diphospho-N-acetylmuramoyl--N-acetylglucosamine-L-ala-D-glu-meso-2-6-diaminopimeloyl-D-ala-D-ala | cytosol | 2.4.1.227 | PSNIH2_RS14445 | -
Undecaprenyl-diphospho-N-acetylmuramoyl-(N-acetylglucosamine)- | ATP + NH3 + Undecaprenyl-diphospho-N-acetylmuramoyl--N-acetylglucosamine-L-ala-D-glu-meso-2-6-diaminopimeloyl-D-ala-D-ala → ADP + Phosphate + H+ + Undecaprenyl-diphospho-N-acetylmuramoyl-(N-acetylglucosamine)-L-alanyl-D-glutaminyl-meso-2,6-diaminopimeloyl-D-alanyl-D-alanine | cytosol | 6.3.1.2 | PSNIH2_RS17240 | -
UDP-N-acetyl-D-glucosamine:N-acetyl-alpha-D-muramyl(oyl-L-Ala-gamma-D-Glu-L-Lys-D-Ala-D-Ala)-diphosphoundecaprenol 4-beta-N-acetylglucosaminlytransferase | UDP-N-acetylglucosamine + MurAc(oyl-L-Ala-D-gamma-Glu-L-Lys-D-Ala-D-Ala)-diphospho- undecaprenol ⇌ UDP + Undecaprenyl-diphospho-N-acetylmuramoyl-(N-acetylglucosamine)-L-alanyl-gamma-D-glutamyl-L-lysyl-D-alanyl-D-alanine | cytosol | 2.4.1.227 | PSNIH2_RS14445 | -
Undecaprenyl-diphospho-N-acetylmuramoyl-(N-acetylglucosamine)-L-alanyl-gamma-D-glutamyl-L-lysyl-D-alanyl-D-alanine:ammonia ligase (ADP-forming) | ATP + NH3 + Undecaprenyl-diphospho-N-acetylmuramoyl-(N-acetylglucosamine)-L-alanyl-gamma-D-glutamyl-L-lysyl-D-alanyl-D-alanine → ADP + Phosphate + H+ + Undecaprenyl-diphospho-N-acetylmuramoyl-(N-acetylglucosamine)-L-alanyl-D-isoglutaminyl-L-lysyl-D-alanyl-D-alanine | cytosol | 6.3.5.- | PSNIH2_RS17240 | -

Genes: PSNIH2_RS14445, PSNIH2_RS14460, PSNIH2_RS17240, PSNIH2_RS01175

Subsystem: Peptidoglycan biosynthesis